One subsystem of Path2Models BMID000000142548, a genome-scale metabolic model of Lactobacillus plantarum ZJ316: 20 reactions and 12 genes.
The model assigns no subsystems; reactions are grouped by the KEGG pathway of their KEGG reaction, so a group may be only a fragment of its pathway. Arrows are two-way because the pipeline did not curate directions.

reaction | equation | compartment | EC | gene rule | PMID
5,10-Methylenetetrahydrofolate:dUMP C-methyltransferase | (6R)-5,10-methylenetetrahydrofolate + dUMP <=> dTMP + dihydrofolate(2-) | intracellular | 2.1.1.45 | zj316_1849 | -
5,6,7,8-tetrahydrofolate:NAD+ oxidoreductase | H(+) + NADH(2-) + dihydrofolate(2-) <=> (6S)-5,6,7,8-tetrahydrofolate + NAD(+) | intracellular | 1.5.1.3 | zj316_1848 | -
dihydrofolate:NAD+ oxidoreductase | H(+) + NADH(2-) + folate <=> dihydrofolate(2-) + NAD(+) | intracellular | 1.5.1.3 | zj316_1848 | -
5,6,7,8-tetrahydrofolate:NADP+ oxidoreductase | H(+) + dihydrofolate(2-) + NADPH <=> NADP(+) + (6S)-5,6,7,8-tetrahydrofolate | intracellular | 1.5.1.3 | zj316_1848 | -
dihydrofolate:NADP+ oxidoreductase | H(+) + NADPH + folate <=> dihydrofolate(2-) + NADP(+) | intracellular | 1.5.1.3 | zj316_1848 | -
5,10-methylenetetrahydrofolate:NADP+ oxidoreductase | (6R)-5,10-methylenetetrahydrofolate + NADP(+) <=> (6R)-5,10-methenyltetrahydrofolate + NADPH | intracellular | 1.5.1.5 | zj316_1594 | -
R04326 | H2O + N(1)-(5-phospho-D-ribosyl)glycinamide(1-) + (6R)-5,10-methenyltetrahydrofolate <=> 2 H(+) + N(2)-formyl-N(1)-(5-phospho-D-ribosyl)glycinamide(2-) + (6S)-5,6,7,8-tetrahydrofolate | intracellular | 2.1.2.2 | zj316_2612 | -
10-Formyltetrahydrofolate:5'-phosphoribosylglycinamide formyltransferase | H(+) + N(2)-formyl-N(1)-(5-phospho-D-ribosyl)glycinamide(2-) + (6S)-5,6,7,8-tetrahydrofolate <=> 10-formyltetrahydrofolate(2-) + N(1)-(5-phospho-D-ribosyl)glycinamide(1-) | intracellular | 2.1.2.2 | zj316_2612 or zj316_1767 or zj316_2611 | -
10-Formyltetrahydrofolate:5'-phosphoribosyl-5-amino-4-imidazolecarboxamide formyltransferase | 10-formyltetrahydrofolate(2-) + 5-amino-1-(5-phospho-D-ribosyl)imidazole-4-carboxamide(2-) <=> 5-formamido-1-(5-phospho-D-ribosyl)imidazole-4-carboxamide(2-) + (6S)-5,6,7,8-tetrahydrofolate | intracellular | 2.1.2.3 | zj316_2611 or zj316_1767 or zj316_2612 | -
5,10-Methylenetetrahydrofolate:glycine hydroxymethyltransferase | (6R)-5,10-methylenetetrahydrofolate + H2O + glycine <=> L-serine + (6S)-5,6,7,8-tetrahydrofolate | intracellular | 2.1.2.1 | zj316_2344 | -
10-Formyltetrahydrofolate:L-methionyl-tRNA N-formyltransferase | (6S)-5,6,7,8-tetrahydrofolate + N-formylmethionyl-tRNA(fMet) <=> 10-formyltetrahydrofolate(2-) + Met-tRNA(Met) | intracellular | 2.1.2.9 | zj316_1610 | -
5,10-Methenyltetrahydrofolate 5-hydrolase (decyclizing) | H2O + (6R)-5,10-methenyltetrahydrofolate <=> H(+) + 10-formyltetrahydrofolate(2-) | intracellular | 3.5.4.9, 6.3.4.3 | zj316_1594 | -
Formate:tetrahydrofolate ligase (ADP-forming) | ATP + formate + (6S)-5,6,7,8-tetrahydrofolate <=> 10-formyltetrahydrofolate(2-) + ADP + phosphate | intracellular | 3.5.4.9, 6.3.4.3 | zj316_1767 or zj316_2611 or zj316_2612 | -
5,6,7,8-tetrahydrofolate:NAD+ oxidoreductase | 2 H(+) + 2 NADH(2-) + folate <=> (6S)-5,6,7,8-tetrahydrofolate + 2 NAD(+) | intracellular | 1.5.1.3 | zj316_1848 | -
5,10-methylenetetrahydrofolate:NAD+ oxidoreductase | (6R)-5,10-methylenetetrahydrofolate + NAD(+) <=> NADH(2-) + (6R)-5,10-methenyltetrahydrofolate | intracellular | 1.5.1.15, 1.5.1.5 | zj316_1594 | -
5-Formyltetrahydrofolate cyclo-ligase (ADP-forming) | H(+) + ATP + 5-Formyltetrahydrofolate <=> H(+) + (6R)-5,10-methenyltetrahydrofolate + ADP + phosphate | intracellular | 6.3.3.2 | zj316_1568 | -
5,6,7,8-tetrahydrofolate:NADP+ oxidoreductase | 2 H(+) + 2 NADPH + folate <=> 2 NADP(+) + (6S)-5,6,7,8-tetrahydrofolate | intracellular | 1.5.1.3 | zj316_1848 | -
5-Methyltetrahydrofolate:L-homocysteine S-methyltransferase | L-methionine zwitterion + (6S)-5,6,7,8-tetrahydrofolate <=> homocysteine zwitterion + 5-methyltetrahydrofolate(2-) | intracellular | 2.1.1.13, 2.1.1.14 | zj316_1317 or zj316_1425 or zj316_1426 | -
5,10-Methylenetetrahydrofolate:D-alanine 2-hydroxymethyltransferase | D-alanine zwitterion + (6R)-5,10-methylenetetrahydrofolate + H2O <=> 2-methylserine zwitterion + (6S)-5,6,7,8-tetrahydrofolate | intracellular | 2.1.2.7 | zj316_2344 | -
S-aminomethyldihydrolipoylprotein:(6S)-tetrahydrofolate aminomethyltransferase (ammonia-forming) | NH4(+) + dihydrolipoylprotein + (6R)-5,10-methylenetetrahydrofolate <=> (6S)-5,6,7,8-tetrahydrofolate + S(8)-aminomethyldihydrolipoylprotein | intracellular | 2.1.2.10 | zj316_2344 | -

Genes: zj316_2612, zj316_1767, zj316_2611, zj316_1849, zj316_2344, zj316_1848, zj316_1594, zj316_1568, zj316_1610, zj316_1317, zj316_1425, zj316_1426

Subsystem: One carbon pool by folate